Carbon fixation in photosynthetic organisms - Haemophilus influenzae F3031 (nontypeable)
KEGG pathway hif00710
Organism: Haemophilus influenzae F3031 (nontypeable) (Prokaryotes > Bacteria > other Gammaproteobacteria > Haemophilus)
Genes are placed on KEGG's reference pathway by orthology. The organism may not use every step.
Class: Metabolism > Energy metabolism

CAM (Crassulacean acid metabolism), dark (module M00168, complete in this genome):
1. Phosphoenolpyruvate + CO2 => Oxaloacetate. Orthophosphate + Oxaloacetate <=> H2O + Phosphoenolpyruvate + CO2 (R00345, EC 4.1.1.31). Catalysed by phosphoenolpyruvate carboxylase: HIBPF_10360.
2. Oxaloacetate => (S)-Malate. (S)-Malate + NAD+ <=> Oxaloacetate + NADH + H+ (R00342, EC 1.1.1.37). Catalysed by malate dehydrogenase: HIBPF_10540.

Reductive pentose phosphate cycle (Calvin cycle) (module M00165, partly present):
1. CO2 + D-Ribulose 1,5-bisphosphate => 3-Phospho-D-glycerate. Reaction R00024. No gene is listed for this step.
2. 3-Phospho-D-glycerate => 3-Phospho-D-glyceroyl phosphate. ATP + 3-Phospho-D-glycerate <=> ADP + 3-Phospho-D-glyceroyl phosphate (R01512, EC 2.7.2.3). Catalysed by phosphoglycerate kinase: HIBPF_18090.
3. 3-Phospho-D-glyceroyl phosphate => D-Glyceraldehyde 3-phosphate. D-Glyceraldehyde 3-phosphate + Orthophosphate + NAD+ <=> 3-Phospho-D-glyceroyl phosphate + NADH + H+ (R01061, EC 1.2.1.12). Catalysed by glyceraldehyde 3-phosphate dehydrogenase (phosphorylating): HIBPF_00010.
4. D-Glyceraldehyde 3-phosphate <=> Glycerone phosphate (R01015, EC 5.3.1.1). Catalysed by triosephosphate isomerase (TIM): HIBPF_17060.
5. D-Glyceraldehyde 3-phosphate + Glycerone phosphate => D-Fructose 1,6-bisphosphate. D-Fructose 1,6-bisphosphate <=> Glycerone phosphate + D-Glyceraldehyde 3-phosphate (R01068, EC 4.1.2.13). Catalysed by fructose-bisphosphate aldolase, class II: HIBPF_18100.
6. D-Fructose 1,6-bisphosphate => D-Fructose 6-phosphate. D-Fructose 1,6-bisphosphate + H2O <=> D-Fructose 6-phosphate + Orthophosphate (R00762, EC 3.1.3.11). Catalysed by fructose-1,6-bisphosphatase II: HIBPF_17190; fructose-1,6-bisphosphatase I: HIBPF_10450.
7. D-Fructose 6-phosphate + D-Glyceraldehyde 3-phosphate <=> D-Erythrose 4-phosphate + D-Xylulose 5-phosphate (R01067, EC 2.2.1.1). Catalysed by transketolase: HIBPF_12350.
8. D-Erythrose 4-phosphate + Glycerone phosphate => Sedoheptulose 1,7-bisphosphate. Sedoheptulose 1,7-bisphosphate <=> Glycerone phosphate + D-Erythrose 4-phosphate (R01829, EC 4.1.2.13). Catalysed by fructose-bisphosphate aldolase, class II: HIBPF_18100.
9. From the product of step 7: D-Erythrose 4-phosphate + D-Fructose 6-phosphate => Sedoheptulose 7-phosphate + D-Glyceraldehyde 3-phosphate. Sedoheptulose 7-phosphate + D-Glyceraldehyde 3-phosphate <=> D-Erythrose 4-phosphate + D-Fructose 6-phosphate (R08575, EC 2.2.1.2). Catalysed by transaldolase: HIBPF_11480.
10. From the product of step 8: Sedoheptulose 1,7-bisphosphate => Sedoheptulose 7-phosphate. Reaction R01845. No gene is listed for this step.
11. Sedoheptulose 7-phosphate + D-Glyceraldehyde 3-phosphate <=> D-Ribose 5-phosphate + D-Xylulose 5-phosphate (R01641, EC 2.2.1.1). Catalysed by transketolase: HIBPF_12350.
12. D-Ribose 5-phosphate <=> D-Ribulose 5-phosphate (R01056, EC 5.3.1.6). Catalysed by ribose 5-phosphate isomerase A: HIBPF_18650.
13. From the product of step 11: D-Xylulose 5-phosphate => D-Ribulose 5-phosphate. D-Ribulose 5-phosphate <=> D-Xylulose 5-phosphate (R01529, EC 5.1.3.1). Catalysed by ribulose-phosphate 3-epimerase: HIBPF_17620.
14. D-Ribulose 5-phosphate => D-Ribulose 1,5-bisphosphate. Reaction R01523. No gene is listed for this step.

Further reactions:
Oxaloacetate => Phosphoenolpyruvate. ATP + Oxaloacetate <=> ADP + Phosphoenolpyruvate + CO2 (R00341, EC 4.1.1.49). Catalysed by phosphoenolpyruvate carboxykinase (ATP): HIBPF_15010.
(S)-Malate <=> Pyruvate + CO2. (S)-Malate + NADP+ <=> Pyruvate + CO2 + NADPH + H+ (R00216, EC 1.1.1.40). Catalysed by malate dehydrogenase (oxaloacetate-decarboxylating)(NADP+): HIBPF_06200.

Modules complete in this genome:
CAM (Crassulacean acid metabolism), dark (M00168)
